De Novo Triacylglycerol Biosynthesis TG(10:0/21:0/a-21:0) (SMP0108714, PW109756)

Organism: Bos taurus
Category: Metabolic
Propagated by homology from PW032773

Summary:
A triglyceride (TG, triacylglycerol, TAG, or triacylglyceride) is an ester derived from glycerol and three fatty acids. Triglycerides are the main constituents of body fat in humans and other animals, as well as vegetable fat. They are also present in the blood to enable the bidirectional transference of adipose fat and blood glucose from the liver, and are a major component of human skin oils (Wikipedia). De novo biosynthesis of triglycerides is also known as the phosphatidic acid pathway, and it is mainly associated with the liver and adipose tissue. All membrane-localized enzymes are coloured dark green in the image. First, dihydroxyacetone phosphate (or glycerone phosphate) from glycolysis is used by the cytosolic enzyme glycerol-3-phosphate dehydrogenase [NAD(+)] to synthesize sn-glycerol 3-phosphate. Second, the mitochondrial outer membrane enzyme glycerol-3-phosphate acyltransferase esterifies an acyl-group to the sn-1 position of sn-glycerol 3-phosphate to form 1-acyl-sn-glycerol 3-phosphate (lysophosphatidic acid or LPA). The next three steps are localized to the endoplasmic reticulum membrane. The enzyme 1-acyl-sn-glycerol-3-phosphate acyltransferase converts LPA into phosphatidic acid (1,2-diacyl-sn-glycerol 3-phosphate) by esterifying an acyl-group to the sn-2 position of the glycerol backbone. Next, magnesium-dependent phosphatidate phosphatase catalyzes the conversion of phosphatidic acid into diacylglycerol. Last, the enzyme diacylglycerol O-acyltransferase synthesizes triacylglycerol from diacylglycerol and a fatty acyl-CoA.

Reactions and transport:
1. NADH + Dihydroxyacetone phosphate + Hydrogen Ion => NAD + Glycerol 3-phosphate; catalyst: Glycerol-3-phosphate dehydrogenase [NAD(+)], cytoplasmic (GPD1)
2. Decanoyl-CoA + Glycerol 3-phosphate => Coenzyme A + LPA(10:0/0:0); catalyst: Dihydroxyacetone phosphate acyltransferase (GNPAT)
3. Transport: LPA(10:0/0:0) [Mitochondrial Outer Membrane] => LPA(10:0/0:0) [Endoplasmic Reticulum Membrane]
4. Heneicosanoyl-CoA + LPA(10:0/0:0) => Coenzyme A + PA(10:0/21:0); catalyst: 1-acyl-sn-glycerol-3-phosphate acyltransferase alpha (AGPAT1)
5. Water + PA(10:0/21:0) => DG(10:0/21:0/0:0) + Phosphate; catalyst: Lipin 1 (LPIN1)
6. DG(10:0/21:0/0:0) + Anteisoheneicosanoyl-CoA => Coenzyme A + TG(10:0/21:0/a-21:0); catalyst: Diacylglycerol O-acyltransferase 1 (DGAT1)

Linked pathways:
Glycolysis via Dihydroxyacetone phosphate

Proteins:
Glycerol-3-phosphate dehydrogenase [NAD(+)], cytoplasmic (GPD1, Q5EA88); Dihydroxyacetone phosphate acyltransferase (GNPAT, A4IF87); Lipin 1 (LPIN1, E1BPE8); Diacylglycerol O-acyltransferase 1 (DGAT1, Q8MK44); 1-acyl-sn-glycerol-3-phosphate acyltransferase alpha (AGPAT1, Q95JH2)

Metabolites:
Anteisoheneicosanoyl-CoA; Coenzyme A; DG(10:0/21:0/0:0); Decanoyl-CoA; Dihydroxyacetone phosphate; Glycerol 3-phosphate; Heneicosanoyl-CoA; Hydrogen Ion; LPA(10:0/0:0); NAD; NADH; PA(10:0/21:0); Phosphate; TG(10:0/21:0/a-21:0); Water

References:
PMID 8944226